stearate biosynthesis III (fungi) in Brevundimonas naejangsanensis
Subsystem of Brevundimonas-naejangsanensis (paromita98/RECONSTRUCTION-OF-GENOME-SCALE-METABOLIC-MODEL), a genome-scale metabolic model of Brevundimonas naejangsanensis. It holds 42 reactions and 9 genes.

reaction | equation | compartment | EC | gene rule | PMID
Palmitoyl-CoA hydrolase | H2O + Palmitoyl-CoA → H+ + CoA + Palmitate | cytosol | 3.1.2.2 | - | -
Butyryl-[acyl-carrier protein]:malonyl-CoA C-acyltransferase(decarboxylating, oxoacyl- and enoyl-reducing) | H+ + NADH + But-2-enoyl-[acyl-carrier protein] → NAD + Butyryl-ACP | cytosol | 2.3.1.86 | NZ_CP032707_1_1225646_1224900 or NZ_CP032707_1_187914_189416 or NZ_CP032707_1_2546047_2547633 | -
butyryl-[acyl-carrier protein]:malonyl-[acyl-carrier-protein] C-acyltransferase (decarboxylating) | H+ + Butyryl-ACP + Malonyl-acyl-carrierprotein- → CO2 + 3-Oxohexanoyl-[acp] + ACP | cytosol | 2.3.1.179, 2.3.1.41 | NZ_CP032707_1_187914_189416 or NZ_CP032707_1_2507340_2506090 or NZ_CP032707_1_2546047_2547633 or NZ_CP032707_1_2792809_2791844 or NZ_CP032707_1_32510_31239 or NZ_CP032707_1_981574_982797 | -
(3R)-3-Hydroxyhexanoyl-[acyl-carrier-protein]:NADP+ oxidoreductase | NADP + D-3-Hydroxyhexanoyl-[acp] ⇌ H+ + NADPH + 3-Oxohexanoyl-[acp] | cytosol | 2.3.1.86 | NZ_CP032707_1_187914_189416 or NZ_CP032707_1_2546047_2547633 or NZ_CP032707_1_33795_33058 | -
acetyl-CoA:[acyl-carrier-protein] S-acetyltransferase | Acetyl-CoA + ACP ⇌ CoA + Acetyl-ACP | cytosol | 2.3.1.180 | NZ_CP032707_1_187914_189416 or NZ_CP032707_1_2546047_2547633 or NZ_CP032707_1_2792809_2791844 | -
Acyl-[acyl-carrier-protein]:malonyl-[acyl-carrier-protein] C-acyltransferase (decarboxylating) | H+ + Malonyl-acyl-carrierprotein- + Acetyl-ACP → CO2 + Acetoacetyl-ACP + ACP | cytosol | 2.3.1.179, 2.3.1.41 | NZ_CP032707_1_187914_189416 or NZ_CP032707_1_2507340_2506090 or NZ_CP032707_1_2546047_2547633 or NZ_CP032707_1_2792809_2791844 or NZ_CP032707_1_32510_31239 or NZ_CP032707_1_981574_982797 | -
(3R)-3-Hydroxybutanoyl-[acyl-carrier protein]:NADP+ oxidoreductase | NADP + (R)-3-Hydroxybutanoyl-[acyl-carrier protein] ⇌ H+ + NADPH + Acetoacetyl-ACP | cytosol | 2.3.1.86 | NZ_CP032707_1_187914_189416 or NZ_CP032707_1_2546047_2547633 or NZ_CP032707_1_33795_33058 | -
Malonyl-CoA:[acyl-carrier-protein] S-malonyltransferase | Malonyl-CoA + ACP → CoA + Malonyl-acyl-carrierprotein- | cytosol | 2.3.1.86 | NZ_CP032707_1_187914_189416 or NZ_CP032707_1_2546047_2547633 | -
Octanoyl-[acyl-carrier protein]:malonyl-[acyl-carrier-protein] C-acyltransferase (decarboxylating) | H+ + Octanoyl-ACP + Malonyl-acyl-carrierprotein- → CO2 + 3-oxodecanoyl-acp + ACP | cytosol | 2.3.1.179, 2.3.1.41 | NZ_CP032707_1_187914_189416 or NZ_CP032707_1_2507340_2506090 or NZ_CP032707_1_2546047_2547633 or NZ_CP032707_1_2792809_2791844 or NZ_CP032707_1_32510_31239 or NZ_CP032707_1_981574_982797 | -
(3R)-3-Hydroxydecanoyl-[acyl-carrier-protein]:NADP+ oxidoreductase | H+ + NADPH + 3-oxodecanoyl-acp → NADP + (R)-3-Hydroxydecanoyl-[acyl-carrier protein] | cytosol | 2.3.1.86 | NZ_CP032707_1_187914_189416 or NZ_CP032707_1_2546047_2547633 or NZ_CP032707_1_33795_33058 | -
(3R)-3-Hydroxybutanoyl-[acyl-carrier-protein] hydro-lyase | (R)-3-Hydroxydecanoyl-[acyl-carrier protein] ⇌ H2O + (2E)-Decenoyl-[acp] | cytosol | 2.3.1.86 | NZ_CP032707_1_187914_189416 or NZ_CP032707_1_2546047_2547633 or NZ_CP032707_1_980989_981471 | -
Decanoyl-[acyl-carrier protein]:malonyl-CoA C-acyltransferase(decarboxylating, oxoacyl- and enoyl-reducing) | H+ + NADH + (2E)-Decenoyl-[acp] → NAD + Decanoyl-ACP | cytosol | 2.3.1.86 | NZ_CP032707_1_1225646_1224900 or NZ_CP032707_1_187914_189416 or NZ_CP032707_1_2546047_2547633 | -
Decanoyl-[acyl-carrier protein]:malonyl-[acyl-carrier-protein] C-acyltransferase (decarboxylating) | H+ + Decanoyl-ACP + Malonyl-acyl-carrierprotein- → CO2 + 3-oxododecanoyl-acp + ACP | cytosol | 2.3.1.179, 2.3.1.41 | NZ_CP032707_1_187914_189416 or NZ_CP032707_1_2507340_2506090 or NZ_CP032707_1_2546047_2547633 or NZ_CP032707_1_2792809_2791844 or NZ_CP032707_1_32510_31239 or NZ_CP032707_1_981574_982797 | -
(3R)-3-Hydroxydodecanoyl-[acyl-carrier-protein]:NADP+ oxidoreductase | NADP + D-3-Hydroxydodecanoyl-[acp] ⇌ H+ + NADPH + 3-oxododecanoyl-acp | cytosol | 2.3.1.86 | NZ_CP032707_1_187914_189416 or NZ_CP032707_1_2546047_2547633 or NZ_CP032707_1_33795_33058 | -
Tetradecanoyl-[acyl-carrier protein]:malonyl-[acyl-carrier-protein] C-acyltransferase (decarboxylating) | H+ + Myristoyl-ACP + Malonyl-acyl-carrierprotein- → CO2 + 3-oxohexadecanoyl-acp + ACP | cytosol | 2.3.1.179, 2.3.1.41 | NZ_CP032707_1_187914_189416 or NZ_CP032707_1_2507340_2506090 or NZ_CP032707_1_2546047_2547633 or NZ_CP032707_1_2792809_2791844 or NZ_CP032707_1_32510_31239 or NZ_CP032707_1_981574_982797 | -
(3R)-3-Hydroxypalmitoyl-[acyl-carrier-protein]:NADP+ oxidoreductase | NADP + R-3-hydroxypalmitoyl-acyl-carrierprotein- ⇌ H+ + NADPH + 3-oxohexadecanoyl-acp | cytosol | 2.3.1.86 | NZ_CP032707_1_187914_189416 or NZ_CP032707_1_2546047_2547633 or NZ_CP032707_1_33795_33058 | -
dodecanoyl-[acyl-carrier-protein]:malonyl-[acyl-carrier-protein] C-acyltransferase (decarboxylating) | H+ + Dodecanoyl-ACP + Malonyl-acyl-carrierprotein- → CO2 + 3-oxotetradecanoyl-acp + ACP | cytosol | 2.3.1.179, 2.3.1.41 | NZ_CP032707_1_187914_189416 or NZ_CP032707_1_2507340_2506090 or NZ_CP032707_1_2546047_2547633 or NZ_CP032707_1_2792809_2791844 or NZ_CP032707_1_32510_31239 or NZ_CP032707_1_981574_982797 | -
(3R)-3-Hydroxytetradecanoyl-[acyl-carrier-protein]:NADP+ oxidoreductase | NADP + HMA ⇌ H+ + NADPH + 3-oxotetradecanoyl-acp | cytosol | 2.3.1.86 | NZ_CP032707_1_187914_189416 or NZ_CP032707_1_2546047_2547633 or NZ_CP032707_1_33795_33058 | -
hexanoyl-[acyl-carrier protein]:malonyl-[acyl-carrier-protein] C-acyltransferase (decarboxylating) | H+ + Hexanoyl-ACP + Malonyl-acyl-carrierprotein- → CO2 + 3-oxooctanoyl-acp + ACP | cytosol | 2.3.1.179, 2.3.1.41 | NZ_CP032707_1_187914_189416 or NZ_CP032707_1_2507340_2506090 or NZ_CP032707_1_2546047_2547633 or NZ_CP032707_1_2792809_2791844 or NZ_CP032707_1_32510_31239 or NZ_CP032707_1_981574_982797 | -
(3R)-3-Hydroxyoctanoyl-[acyl-carrier-protein]:NADP+ oxidoreductase | NADP + (R)-3-Hydroxyoctanoyl-[acyl-carrier protein] ⇌ H+ + NADPH + 3-oxooctanoyl-acp | cytosol | 2.3.1.86 | NZ_CP032707_1_187914_189416 or NZ_CP032707_1_2546047_2547633 or NZ_CP032707_1_33795_33058 | -
Dodecanoyl-[acyl-carrier protein]:malonyl-CoA C-acyltransferase(decarboxylating, oxoacyl- and enoyl-reducing) | H+ + NADH + (2E)-Dodecenoyl-[acp] → NAD + Dodecanoyl-ACP | cytosol | 2.3.1.86 | NZ_CP032707_1_1225646_1224900 or NZ_CP032707_1_187914_189416 or NZ_CP032707_1_2546047_2547633 | -
(3R)-3-Hydroxybutanoyl-[acyl-carrier-protein] hydro-lyase | D-3-Hydroxyhexanoyl-[acp] ⇌ H2O + (2E)-Hexenoyl-[acp] | cytosol | 2.3.1.86 | NZ_CP032707_1_187914_189416 or NZ_CP032707_1_2546047_2547633 or NZ_CP032707_1_980989_981471 | -
Hexanoyl-[acyl-carrier protein]:malonyl-CoA C-acyltransferase(decarboxylating, oxoacyl- and enoyl-reducing) | H+ + NADH + (2E)-Hexenoyl-[acp] → NAD + Hexanoyl-ACP | cytosol | 2.3.1.86 | NZ_CP032707_1_1225646_1224900 or NZ_CP032707_1_187914_189416 or NZ_CP032707_1_2546047_2547633 | -
(3R)-3-Hydroxypalmitoyl-[acyl-carrier-protein] hydro-lyase | R-3-hydroxypalmitoyl-acyl-carrierprotein- ⇌ H2O + (2E)-Hexadecenoyl-[acp] | cytosol | 2.3.1.86 | NZ_CP032707_1_187914_189416 or NZ_CP032707_1_2546047_2547633 or NZ_CP032707_1_980989_981471 | -
Hexadecanoyl-[acyl-carrier protein]:malonyl-CoA C-acyltransferase(decarboxylating, oxoacyl- and enoyl-reducing) | H+ + NADH + (2E)-Hexadecenoyl-[acp] → NAD + hexadecanoyl-acp | cytosol | 2.3.1.86 | NZ_CP032707_1_1225646_1224900 or NZ_CP032707_1_187914_189416 or NZ_CP032707_1_2546047_2547633 | -
(3R)-3-Hydroxybutanoyl-[acyl-carrier-protein] hydro-lyase | (R)-3-Hydroxyoctanoyl-[acyl-carrier protein] → H2O + (2E)-Octenoyl-[acp] | cytosol | 2.3.1.86 | NZ_CP032707_1_187914_189416 or NZ_CP032707_1_2546047_2547633 or NZ_CP032707_1_980989_981471 | -
Octanoyl-[acyl-carrier protein]:malonyl-CoA C-acyltransferase(decarboxylating, oxoacyl- and enoyl-reducing) | H+ + NADH + (2E)-Octenoyl-[acp] → NAD + Octanoyl-ACP | cytosol | 2.3.1.86 | NZ_CP032707_1_1225646_1224900 or NZ_CP032707_1_187914_189416 or NZ_CP032707_1_2546047_2547633 | -
(3R)-3-Hydroxypalmitoyl-[acyl-carrier-protein] hydro-lyase | HMA ⇌ H2O + (2E)-Tetradecenoyl-[acp] | cytosol | 2.3.1.86 | NZ_CP032707_1_187914_189416 or NZ_CP032707_1_2546047_2547633 or NZ_CP032707_1_980989_981471 | -
Tetradecanoyl-[acyl-carrier protein]:malonyl-CoA C-acyltransferase(decarboxylating, oxoacyl- and enoyl-reducing) | H+ + NADH + (2E)-Tetradecenoyl-[acp] → NAD + Myristoyl-ACP | cytosol | 2.3.1.86 | NZ_CP032707_1_1225646_1224900 or NZ_CP032707_1_187914_189416 or NZ_CP032707_1_2546047_2547633 | -
decanoyl-CoA hydrolase | H2O + Decanoyl-CoA → H+ + CoA + Decanoate | cytosol | 3.1.2.2 | - | -
lauroyl-CoA hydrolase | H2O + Lauroyl-CoA → H+ + CoA + ddca | cytosol | 3.1.2.2 | - | -
myristoyl-CoA hydrolase | H2O + Myristoyl-CoA → H+ + CoA + Myristic acid | cytosol | 3.1.2.2 | - | -
Stearoyl-CoA hydrolase | H2O + strcoa → H+ + CoA + ocdca | cytosol | 3.1.2.2 | - | -
Icosanoyl-CoA hydrolase | H2O + Icosanoyl-CoA → 2 H+ + CoA + Arachidic acid | cytosol | 3.1.2.2 | - | -
Oleoyl-CoA hydrolase | H2O + Oleoyl-CoA → H+ + CoA + Oleate | cytosol | 3.1.2.2 | - | -
Linoleoyl-CoA hydrolase | H2O + Linoleoyl-CoA → 2 H+ + CoA + Linoleate | cytosol | 3.1.2.2 | - | -
rxn11713 | H2O + alpha-Linolenoyl-CoA → 2 H+ + CoA + Linolenate | cytosol | 3.1.2.2 | - | -
rxn11714 | H2O + (5Z,8Z,11Z,14Z,17Z)-Icosapentaenoyl-CoA → 2 H+ + CoA + Eicosapentaenoic acid | cytosol | 3.1.2.2 | - | -
rxn11715 | H2O + (4Z,7Z,10Z,13Z,16Z,19Z)-Docosahexaenoyl-CoA → 2 H+ + CoA + Docosahexaenoic acid | cytosol | 3.1.2.2 | - | -
rxn11716 | H2O + gamma-Linolenoyl-CoA → 2 H+ + CoA + Gamolenic acid | cytosol | 3.1.2.2 | - | -
rxn11717 | H2O + 8,11,14-Icosatrienoyl-CoA → 2 H+ + CoA + 8,11,14-Icosatrienoate | cytosol | 3.1.2.2 | - | -
rxn11718 | H2O + Arachidonyl-CoA → 2 H+ + CoA + Arachidonate | cytosol | 3.1.2.2 | - | -

Genes: NZ_CP032707_1_1225646_1224900, NZ_CP032707_1_187914_189416, NZ_CP032707_1_2546047_2547633, NZ_CP032707_1_980989_981471, NZ_CP032707_1_33795_33058, NZ_CP032707_1_2507340_2506090, NZ_CP032707_1_2792809_2791844, NZ_CP032707_1_32510_31239, NZ_CP032707_1_981574_982797